Generated from BioCyc Pathway/Genome Database (bernardnguyen/RetSynth): PWY-5514, UDPNACETYLGALSYN-PWY, PWY-6981
Organism: an organism or community that the file does not name
6 reactions and 5 genes.

- alpha-D-glucosamine 6-phosphate + acetyl-CoA → N-acetyl-beta-D-glucosamine 6-phosphate + CoA + H+ in the CCO-CYTOSOL. GLUCOSAMINEPNACETYLTRANS-RXN-CPD-13469/ACETYL-COA//CPD-16167/CO-A/PROTON.44. (EC 2.3.1.4), encoded by (AT5G15770) or (G-14918) or (G-10031) or (G-10022) or (YFL017C).
- alpha-D-glucosamine 6-phosphate + acetyl-CoA → N-acetyl-alpha-D-glucosamine 6-phosphate + CoA + H+ in the CCO-CYTOSOL. GLUCOSAMINEPNACETYLTRANS-RXN-CPD-13469/ACETYL-COA//CPD-16168/CO-A/PROTON.44. (EC 2.3.1.4), encoded by (AT5G15770) or (G-14918) or (G-10031) or (G-10022) or (YFL017C).
- alpha-D-glucosamine 6-phosphate + acetyl-CoA → N-acetyl-D-glucosamine 6-phosphate + CoA + H+ in the CCO-CYTOSOL. GLUCOSAMINEPNACETYLTRANS-RXN-CPD-13469/ACETYL-COA//N-ACETYL-D-GLUCOSAMINE-6-P/CO-A/PROTON.61. (EC 2.3.1.4), encoded by (AT5G15770) or (G-14918) or (G-10031) or (G-10022) or (YFL017C).
- D-glucosamine 6-phosphate + acetyl-CoA → N-acetyl-beta-D-glucosamine 6-phosphate + CoA + H+ in the CCO-CYTOSOL. GLUCOSAMINEPNACETYLTRANS-RXN-D-GLUCOSAMINE-6-P/ACETYL-COA//CPD-16167/CO-A/PROTON.52. (EC 2.3.1.4), encoded by (AT5G15770) or (G-14918) or (G-10031) or (G-10022) or (YFL017C).
- D-glucosamine 6-phosphate + acetyl-CoA → N-acetyl-alpha-D-glucosamine 6-phosphate + CoA + H+ in the CCO-CYTOSOL. GLUCOSAMINEPNACETYLTRANS-RXN-D-GLUCOSAMINE-6-P/ACETYL-COA//CPD-16168/CO-A/PROTON.52. (EC 2.3.1.4), encoded by (AT5G15770) or (G-14918) or (G-10031) or (G-10022) or (YFL017C).
- D-glucosamine 6-phosphate + acetyl-CoA → N-acetyl-D-glucosamine 6-phosphate + H+ + CoA in the CCO-CYTOSOL. Acetyl-CoA:D-glucosamine-6-phosphate N-acetyltransferase (EC 2.3.1.4), encoded by (AT5G15770) or (G-14918) or (G-10031) or (G-10022) or (YFL017C).

Genes: AT5G15770, G-14918, G-10031, G-10022, YFL017C